Pathway: Propanoate metabolism - Corynebacterium urealyticum DSM 7109
KEGG pathway cur00640
Organism: Corynebacterium urealyticum DSM 7109 (Prokaryotes > Bacteria > Actinomycetota > Corynebacterium)
Derived from the reference map by orthology, which does not show that the pathway is active here.
Class: Metabolism > Carbohydrate metabolism

Reactions:
Propanoyl-CoA <=> Propenoyl-CoA. Propanoyl-CoA + Oxygen <=> Propenoyl-CoA + Hydrogen peroxide (R12356, EC 1.3.3.6). Catalysed by acyl-CoA oxidase: cu1845.
Propenoyl-CoA <=> 3-Hydroxypropionyl-CoA. 3-Hydroxypropionyl-CoA <=> Propenoyl-CoA + H2O (R03045, EC 4.2.1.17). Catalysed by enoyl-CoA hydratase: echA3 (cu1591); 3-hydroxyacyl-CoA dehydrogenase / enoyl-CoA hydratase / 3-hydroxybutyryl-CoA epimerase: fadB1 (cu0178).
Propanoyl-CoA => (S)-Methylmalonyl-CoA. ATP + Propanoyl-CoA + HCO3- <=> ADP + Orthophosphate + (S)-Methylmalonyl-CoA (R01859, EC 6.4.1.3). Catalysed by acetyl-CoA/propionyl-CoA/long-chain acyl-CoA carboxylase, biotin carboxylase, biotin carboxyl carrier protein: accBC1 (cu0446), accBC2 (cu1579); propionyl-CoA/long-chain acyl-CoA carboxylase carboxyl transferase subunit: cu0451.
Oxaloacetate + Propanoyl-CoA <=> 2-Methylcitrate. 2-Methylcitrate + CoA <=> Propanoyl-CoA + Oxaloacetate + H2O (R00931, EC 2.3.3.5). Catalysed by 2-methylcitrate synthase: cu0448.
2-Methylcitrate => (Z)-But-2-ene-1,2,3-tricarboxylate. 2-Methylcitrate <=> (Z)-But-2-ene-1,2,3-tricarboxylate + H2O (R04424, EC 4.2.1.79). Catalysed by 2-methylcitrate dehydratase: prpD (cu0447).
(Z)-But-2-ene-1,2,3-tricarboxylate <=> (2S,3R)-3-Hydroxybutane-1,2,3-tricarboxylate. (2S,3R)-3-Hydroxybutane-1,2,3-tricarboxylate <=> (Z)-But-2-ene-1,2,3-tricarboxylate + H2O (R04425, EC 4.2.1.99). Catalysed by aconitate hydratase A / 2-methylisocitrate dehydratase: cu1021.
(2S,3R)-3-Hydroxybutane-1,2,3-tricarboxylate <=> Succinate. (2S,3R)-3-Hydroxybutane-1,2,3-tricarboxylate <=> Pyruvate + Succinate (R00409, EC 4.1.3.30). Catalysed by isocitrate/methylisocitrate lyase: cu0191.
Propanoyl phosphate <=> Propanoyl-CoA. Propanoyl-CoA + Orthophosphate <=> Propanoyl phosphate + CoA (R00921, EC 2.3.1.8). Catalysed by phosphate acetyltransferase: cu1739.
Enzyme N6-(dihydrolipoyl)lysine => Enzyme N6-(lipoyl)lysine. Enzyme N6-(dihydrolipoyl)lysine + NAD+ <=> Enzyme N6-(lipoyl)lysine + NADH + H+ (R07618, EC 1.8.1.4). Catalysed by dihydrolipoyl dehydrogenase: cu1841.
Propanoate <=> Propanoyl phosphate. ATP + Propanoate <=> ADP + Propanoyl phosphate (R01353, EC 2.7.2.1). Catalysed by acetate kinase: cu1738.
Acetyl-CoA => Malonyl-CoA. ATP + Acetyl-CoA + HCO3- <=> ADP + Orthophosphate + Malonyl-CoA (R00742, EC 6.4.1.2). Catalysed by acetyl-CoA/propionyl-CoA/long-chain acyl-CoA carboxylase, biotin carboxylase, biotin carboxyl carrier protein: accBC1, accBC2.

Modules complete in this genome:
Methylcitrate cycle (M00982)
